Clostridium_sp__JCC_SEED_model (LuisSoares/MMinte): Fatty acid biosynthesis
Organism: Clostridium saudiense
18 reactions and 9 genes.
The model file names no subsystems; reactions are grouped by the subsystem or pathway that their identifiers have in BiGG, VMH, KEGG or MetaCyc, so a group may be only a fragment of its pathway.

- CoA + H+ + hexadecanoyl-acp <-> Palmitoyl-CoA + ACP in the cytosol_0. Acyl carrier protein acetyltransferase, encoded by fig|1414720.3.peg.2516.
- H+ + Malonyl-CoA + ACP <-> CoA + Malonyl-acyl-carrierprotein- in the cytosol_0. Malonyl CoA acyl carrier protein S malonyltransferase (EC 2.3.1.39, 2.3.1.85, 2.3.1.86), encoded by fig|1414720.3.peg.2516.
- Butyryl-ACP + Malonyl-acyl-carrierprotein- -> CO2 + 3-Oxohexanoyl-[acp] + ACP in the cytosol_0. butyryl acyl carrier protein malonyl acyl carrier protein C acyltransferase decarboxylating (EC 2.3.1.179, 2.3.1.180, 2.3.1.41), encoded by (fig|1414720.3.peg.2519 and fig|1414720.3.peg.2514) or fig|1414720.3.peg.2582.
- NADP + D-3-Hydroxyhexanoyl-[acp] <-> NADPH + 3-Oxohexanoyl-[acp] in the cytosol_0. (3R)-3-Hydroxyhexanoyl-[acyl-carrier-protein]:NADP+ oxidoreductase (EC 1.1.1.100, 2.3.1.85, 2.3.1.86), encoded by fig|1414720.3.peg.507 or fig|1414720.3.peg.2943 or fig|1414720.3.peg.2087 or fig|1414720.3.peg.2515.
- Acetyl-CoA + ACP <-> CoA + Acetyl-ACP in the cytosol_0. acetyl-CoA:[acyl-carrier-protein] S-acetyltransferase (EC 2.3.1.179, 2.3.1.180, 2.3.1.38), encoded by fig|1414720.3.peg.2519 and fig|1414720.3.peg.2514.
- Malonyl-acyl-carrierprotein- + Acetyl-ACP -> CO2 + Acetoacetyl-ACP + ACP in the cytosol_0. Acyl acyl carrier protein malonyl acyl carrier protein C acyltransferase decarboxylating (EC 2.3.1.179, 2.3.1.180, 2.3.1.41), encoded by (fig|1414720.3.peg.2519 and fig|1414720.3.peg.2514) or fig|1414720.3.peg.2582.
- NADP + (R)-3-Hydroxybutanoyl-[acyl-carrier protein] <-> NADPH + Acetoacetyl-ACP in the cytosol_0. (3R)-3-Hydroxybutanoyl-[acyl-carrier protein]:NADP+ oxidoreductase (EC 1.1.1.100, 2.3.1.85, 2.3.1.86), encoded by fig|1414720.3.peg.507 or fig|1414720.3.peg.2943 or fig|1414720.3.peg.2087 or fig|1414720.3.peg.2515.
- H+ + Hexanoyl-ACP + Malonyl-acyl-carrierprotein- -> CO2 + 3-oxooctanoyl-acp + ACP in the cytosol_0. hexanoyl acyl carrier protein malonyl acyl carrier protein C acyltransferase decarboxylating (EC 2.3.1.179, 2.3.1.180, 2.3.1.41), encoded by (fig|1414720.3.peg.2519 and fig|1414720.3.peg.2514) or fig|1414720.3.peg.2582.
- NADP + (R)-3-Hydroxyoctanoyl-[acyl-carrier protein] <-> NADPH + H+ + 3-oxooctanoyl-acp in the cytosol_0. (3R)-3-Hydroxyoctanoyl-[acyl-carrier-protein]:NADP+ oxidoreductase (EC 1.1.1.100, 2.3.1.85, 2.3.1.86), encoded by fig|1414720.3.peg.507 or fig|1414720.3.peg.2943 or fig|1414720.3.peg.2087 or fig|1414720.3.peg.2515.
- Decanoyl-ACP + Malonyl-acyl-carrierprotein- -> CO2 + 3-oxododecanoyl-acp + ACP in the cytosol_0. Decanoyl acyl carrier protein malonyl acyl carrier protein C acyltransferase decarboxylating (EC 2.3.1.179, 2.3.1.180, 2.3.1.41), encoded by (fig|1414720.3.peg.2519 and fig|1414720.3.peg.2514) or fig|1414720.3.peg.2582.
- NADP + D-3-Hydroxydodecanoyl-[acp] <-> NADPH + 3-oxododecanoyl-acp in the cytosol_0. (3R)-3-Hydroxydodecanoyl-[acyl-carrier-protein]:NADP+ oxidoreductase (EC 1.1.1.100, 2.3.1.85, 2.3.1.86), encoded by fig|1414720.3.peg.507 or fig|1414720.3.peg.2943 or fig|1414720.3.peg.2087 or fig|1414720.3.peg.2515.
- Dodecanoyl-ACP + Malonyl-acyl-carrierprotein- -> CO2 + 3-oxotetradecanoyl-acp + ACP in the cytosol_0. dodecanoyl acyl carrier protein malonyl acyl carrier protein C acyltransferase decarboxylating (EC 2.3.1.179, 2.3.1.180, 2.3.1.41), encoded by (fig|1414720.3.peg.2519 and fig|1414720.3.peg.2514) or fig|1414720.3.peg.2582.
- NADP + HMA <-> NADPH + 3-oxotetradecanoyl-acp in the cytosol_0. 3R 3 Hydroxytetradecanoyl acyl carrier protein NADP oxidoreductase (EC 1.1.1.100, 2.3.1.85, 2.3.1.86), encoded by fig|1414720.3.peg.507 or fig|1414720.3.peg.2943 or fig|1414720.3.peg.2087 or fig|1414720.3.peg.2515.
- Myristoyl-ACP + Malonyl-acyl-carrierprotein- -> CO2 + 3-oxohexadecanoyl-acp + ACP in the cytosol_0. Tetradecanoyl acyl carrier protein malonyl acyl carrier protein C acyltransferase decarboxylating (EC 2.3.1.179, 2.3.1.180, 2.3.1.41), encoded by (fig|1414720.3.peg.2519 and fig|1414720.3.peg.2514) or fig|1414720.3.peg.2582.
- NADP + R-3-hydroxypalmitoyl-acyl-carrierprotein- <-> NADPH + 3-oxohexadecanoyl-acp in the cytosol_0. (3R)-3-Hydroxypalmitoyl-[acyl-carrier-protein]:NADP+ oxidoreductase (EC 1.1.1.100, 2.3.1.85, 2.3.1.86), encoded by fig|1414720.3.peg.507 or fig|1414720.3.peg.2943 or fig|1414720.3.peg.2087 or fig|1414720.3.peg.2515.
- Octanoyl-ACP + Malonyl-acyl-carrierprotein- -> CO2 + 3-oxodecanoyl-acp + ACP in the cytosol_0. Octanoyl acyl carrier protein malonyl acyl carrier protein C acyltransferase decarboxylating (EC 2.3.1.179, 2.3.1.180, 2.3.1.41), encoded by (fig|1414720.3.peg.2519 and fig|1414720.3.peg.2514) or fig|1414720.3.peg.2582.
- NADP + (R)-3-Hydroxydecanoyl-[acyl-carrier protein] <-> NADPH + H+ + 3-oxodecanoyl-acp in the cytosol_0. (3R)-3-Hydroxydecanoyl-[acyl-carrier-protein]:NADP+ oxidoreductase (EC 1.1.1.100, 2.3.1.85, 2.3.1.86), encoded by fig|1414720.3.peg.507 or fig|1414720.3.peg.2943 or fig|1414720.3.peg.2087 or fig|1414720.3.peg.2515.
- ATP + CoA + Palmitate -> PPi + AMP + H+ + Palmitoyl-CoA in the cytosol_0. Palmitate:CoA ligase (AMP-forming) (EC 6.2.1.3), encoded by fig|1414720.3.peg.2296.

Genes: fig|1414720.3.peg.2519, fig|1414720.3.peg.2514, fig|1414720.3.peg.2582, fig|1414720.3.peg.2516, fig|1414720.3.peg.507, fig|1414720.3.peg.2943, fig|1414720.3.peg.2087, fig|1414720.3.peg.2515, fig|1414720.3.peg.2296